GCA_002959915.1 (dienerlab/2026_strain_course): formate assimilation into 5,10-methylenetetrahydrofolate
Organism: an organism or community that the file does not name
3 reactions and 2 genes.

1. Formate:tetrahydrofolate ligase (ADP-forming), EC 6.3.4.3
   ATP + Formate + Tetrahydrofolate -> Phosphate + ADP + 10-Formyltetrahydrofolate  (cytosol)
   Genes: PPDE01000003_1_7

2. 5,10-Methenyltetrahydrofolate 5-hydrolase(decyclizing), EC 3.5.4.9
   H2O + 5-10-Methenyltetrahydrofolate <-> H+ + 10-Formyltetrahydrofolate  (cytosol)
   Genes: PPDE01000003_1_175

3. 5,10-methylenetetrahydrofolate:NADP+ oxidoreductase, EC 1.5.1.5
   NADP + 5-10-Methylenetetrahydrofolate <-> NADPH + 5-10-Methenyltetrahydrofolate  (cytosol)
   Genes: PPDE01000003_1_175